A KEGG organism pathway
Organism: Helicobacter pylori Shi112 (Prokaryotes > Bacteria > Campylobacterota > Helicobacter)
Projected from a reference pathway through KEGG orthologs, so not all of it need apply to this organism.

## Reactions
  Phenylpyruvate <=> L-Phenylalanine. L-Phenylalanine + 2-Oxoglutarate <=> Phenylpyruvate + L-Glutamate (R00694, EC 2.6.1.1). Catalysed by aspartate aminotransferase: HPSH112_03655.
  D-Phenylalanine => Phenylpyruvate. D-Phenylalanine + H2O + Quinone <=> Phenylpyruvate + Ammonia + Hydroquinone (R01374, EC 1.4.5.1). Catalysed by D-amino-acid dehydrogenase: HPSH112_04895.
  2-Phenylacetamide => Phenylacetic acid. 2-Phenylacetamide + H2O <=> Phenylacetic acid + Ammonia (R02540, EC 3.5.1.4). Catalysed by amidase: amiE (HPSH112_01770).

Name of this pathway: Phenylalanine metabolism - Helicobacter pylori Shi112
KEGG pathway hhp00360
Class: Metabolism > Amino acid metabolism
